A KEGG organism pathway
Organism: Danio rerio (zebrafish) (Eukaryotes > Animals > Fishes > Cypriniformes) (part 4 of 13)
The steps and any description are KEGG's general ones. This genome's genes are matched to them by orthology.

Reaction sequence 35:
2. Carbamoyl phosphate + L-Ornithine <=> L-Citrulline. Carbamoyl phosphate + L-Ornithine <=> Orthophosphate + L-Citrulline (R01398, EC 2.1.3.3). Catalysed by ornithine carbamoyltransferase: otc (794667).
3. L-Citrulline + L-Aspartate <=> N-(L-Arginino)succinate. ATP + L-Citrulline + L-Aspartate <=> AMP + Diphosphate + N-(L-Arginino)succinate (R01954, EC 6.3.4.5). Catalysed by argininosuccinate synthase: ass1 (447864).
4. N-(L-Arginino)succinate <=> L-Arginine + Fumarate. N-(L-Arginino)succinate <=> Fumarate + L-Arginine (R01086, EC 4.3.2.1). Catalysed by argininosuccinate lyase: asl (393423).
5. L-Arginine <=> L-Ornithine + Urea. L-Arginine + H2O <=> L-Ornithine + Urea (R00551, EC 3.5.3.1). Catalysed by arginase: arg2 (322614), arg1 (570368).

Reaction sequence 36:
1. IMP <=> Xanthosine 5'-phosphate. IMP + NAD+ + H2O <=> Xanthosine 5'-phosphate + NADH + H+ (R01130, EC 1.1.1.205). Catalysed by IMP dehydrogenase: impdh2 (317745), impdh1b (338306), impdh1a (431724).
2. Xanthosine 5'-phosphate <=> GMP. ATP + Xanthosine 5'-phosphate + Ammonia <=> AMP + Diphosphate + GMP (R01230, EC 6.3.5.2). Catalysed by GMP synthase (glutamine-hydrolysing): gmps (393559). Alternatively: ATP + Xanthosine 5'-phosphate + L-Glutamine + H2O <=> AMP + Diphosphate + GMP + L-Glutamate (R01231, EC 6.3.5.2). Catalysed by GMP synthase (glutamine-hydrolysing): gmps.
3. GMP <=> GDP. ATP + GMP <=> ADP + GDP (R00332, EC 2.7.4.8). Catalysed by guanylate kinase: guk1b (393697), guk1a (415216).
4. GDP <=> GTP. ATP + GDP <=> ADP + GTP (R00330, EC 2.7.4.6). Catalysed by nucleoside-diphosphate kinase: nme2b.1, nme2b.2, nme3, nme7, nme2a, nme4, nme6.

Reaction sequence 37:
1. UMP <=> UDP. ATP + UMP <=> ADP + UDP (R00158, EC 2.7.4.14). Catalysed by UMP-CMP kinase: cmpk1 (406383); UMP-CMP kinase 2, mitochondrial: cmpk2 (570478).
2. UDP <=> UTP. ATP + UDP <=> ADP + UTP (R00156, EC 2.7.4.6). Catalysed by nucleoside-diphosphate kinase: nme2b.1, nme2b.2, nme3, nme7, nme2a, nme4, nme6.
3. UTP <=> CTP. ATP + UTP + Ammonia <=> ADP + Orthophosphate + CTP (R00571, EC 6.3.4.2). Catalysed by CTP synthase: ctps1a (322089), ctps1b (445245). Alternatively: ATP + UTP + L-Glutamine + H2O <=> ADP + Orthophosphate + CTP + L-Glutamate (R00573, EC 6.3.4.2). Catalysed by CTP synthase: ctps1a, ctps1b.
4. CTP <=> CDP. ATP + CDP <=> ADP + CTP (R00570, EC 2.7.4.6). Catalysed by nucleoside-diphosphate kinase: nme2b.1, nme2b.2, nme3, nme7, nme2a, nme4, nme6.

Reaction sequence 38:
1. Tetrahydrofolate <=> 5,10-Methylenetetrahydrofolate. 5,10-Methylenetetrahydrofolate + Glycine + H2O <=> Tetrahydrofolate + L-Serine (R00945, EC 2.1.2.1). Catalysed by glycine hydroxymethyltransferase: shmt2 (100144628), shmt1 (394021).
2. 5,10-Methylenetetrahydrofolate <=> 5,10-Methenyltetrahydrofolate. 5,10-Methylenetetrahydrofolate + NADP+ <=> 5,10-Methenyltetrahydrofolate + NADPH (R01220, EC 1.5.1.5). Catalysed by methylenetetrahydrofolate dehydrogenase (NADP+) / methenyltetrahydrofolate cyclohydrolase / formyltetrahydrofolate synthetase: mthfd1b (260441), mthfd1a (567587). Alternatively: 5,10-Methylenetetrahydrofolate + NAD+ <=> 5,10-Methenyltetrahydrofolate + NADH (R01218, EC 1.5.1.15). Catalysed by methylenetetrahydrofolate dehydrogenase(NAD+) / 5,10-methenyltetrahydrofolate cyclohydrolase: mthfd2 (100004977), mthfd2l (327496).
3. 5,10-Methenyltetrahydrofolate <=> 10-Formyltetrahydrofolate. 5,10-Methenyltetrahydrofolate + H2O <=> 10-Formyltetrahydrofolate + H+ (R01655, EC 3.5.4.9). Catalysed by methylenetetrahydrofolate dehydrogenase (NADP+) / methenyltetrahydrofolate cyclohydrolase / formyltetrahydrofolate synthetase: mthfd1b, mthfd1a; methylenetetrahydrofolate dehydrogenase(NAD+) / 5,10-methenyltetrahydrofolate cyclohydrolase: mthfd2, mthfd2l.
4. 10-Formyltetrahydrofolate <=> Tetrahydrofolate. Tetrahydrofolate + Formate + ATP <=> ADP + Orthophosphate + 10-Formyltetrahydrofolate (R00943, EC 6.3.4.3). Catalysed by methylenetetrahydrofolate dehydrogenase (NADP+) / methenyltetrahydrofolate cyclohydrolase / formyltetrahydrofolate synthetase: mthfd1b, mthfd1a; monofunctional C1-tetrahydrofolate synthase, mitochondrial: mthfd1l (100034522).

Reaction sequence 39:
1. L-Tyrosine <=> 3,4-Dihydroxy-L-phenylalanine. L-Tyrosine + Oxygen <=> 3,4-Dihydroxy-L-phenylalanine + H2O (R00731, EC 1.14.18.1). Catalysed by tyrosinase: tyr (30207). Alternatively: Tetrahydrobiopterin + L-Tyrosine + Oxygen <=> 3,4-Dihydroxy-L-phenylalanine + Dihydrobiopterin + H2O (R01815, EC 1.14.16.2). Catalysed by tyrosine 3-monooxygenase: th (30384), th2 (414844).
2. 3,4-Dihydroxy-L-phenylalanine <=> Dopamine. 3,4-Dihydroxy-L-phenylalanine <=> Dopamine + CO2 (R02080, EC 4.1.1.28). Catalysed by aromatic-L-amino-acid/L-tryptophan decarboxylase: ddc (406651).
3. Dopamine <=> L-Noradrenaline. Dopamine + 2 Ascorbate + Oxygen <=> L-Noradrenaline + 2 Monodehydroascorbate + H2O (R02535, EC 1.14.17.1). Catalysed by dopamine beta-monooxygenase: dbh (30505).
4. L-Noradrenaline <=> L-Adrenaline. S-Adenosyl-L-methionine + L-Noradrenaline <=> S-Adenosyl-L-homocysteine + L-Adrenaline (R02533, EC 2.1.1.28). Catalysed by phenylethanolamine N-methyltransferase: pnmt (100332609).

Reaction sequence 40:
1. Pantothenate <=> D-4'-Phosphopantothenate. ATP + Pantothenate <=> ADP + D-4'-Phosphopantothenate (R03018, EC 2.7.1.33). Catalysed by type II pantothenate kinase: pank1a (406789), pank1b (565059), pank2 (570866).
2. D-4'-Phosphopantothenate <=> (R)-4'-Phosphopantothenoyl-L-cysteine. ATP + D-4'-Phosphopantothenate + L-Cysteine <=> AMP + Diphosphate + (R)-4'-Phosphopantothenoyl-L-cysteine (R04230, EC 6.3.2.51). Catalysed by phosphopantothenate---cysteine ligase (ATP): ppcs (561272).
3. (R)-4'-Phosphopantothenoyl-L-cysteine <=> Pantetheine 4'-phosphate. (R)-4'-Phosphopantothenoyl-L-cysteine <=> Pantetheine 4'-phosphate + CO2 (R03269, EC 4.1.1.36). Catalysed by phosphopantothenoylcysteine decarboxylase: ppcdc (393753).
4. Pantetheine 4'-phosphate <=> Dephospho-CoA. ATP + Pantetheine 4'-phosphate <=> Diphosphate + Dephospho-CoA (R03035, EC 2.7.7.3). Catalysed by phosphopantetheine adenylyltransferase / dephospho-CoA kinase: coasy (447838).
5. Dephospho-CoA <=> CoA. ATP + Dephospho-CoA <=> ADP + CoA (R00130, EC 2.7.1.24). Catalysed by dephospho-CoA kinase: dcakd (751733); phosphopantetheine adenylyltransferase / dephospho-CoA kinase: coasy.

Reaction sequence 41:
1. Palmitoyl-CoA <=> 3-Dehydrosphinganine. Palmitoyl-CoA + L-Serine <=> 3-Dehydrosphinganine + CoA + CO2 (R01281, EC 2.3.1.50). Catalysed by serine palmitoyltransferase: sptlc3 (445168), sptlc2a (553646), sptlc1 (553981), sptlc2b (557286).
2. 3-Dehydrosphinganine <=> Sphinganine. Sphinganine + NADP+ <=> 3-Dehydrosphinganine + NADPH + H+ (R02978, EC 1.1.1.102). Catalysed by 3-dehydrosphinganine reductase: kdsr (394114).
3. Sphinganine <=> Dihydroceramide. Acyl-CoA + Sphinganine <=> CoA + Dihydroceramide (R06517, EC 2.3.1.291, 2.3.1.297, 2.3.1.298, 2.3.1.299). Catalysed by sphingoid base N-stearoyltransferase: cers1 (568169); sphingoid base N-palmitoyltransferase: cers5 (323020), cers6 (564867); very-long-chain ceramide synthase: cers4b (100330155), cers4a (259250), cers2a (259251), cers2b (565295); very-long-chain ceramide synthase / ultra-long-chain ceramide synthase: cers3b (100141367), cers3a (100332380).
4. Dihydroceramide <=> N-Acylsphingosine. Dihydroceramide + 2 Ferrocytochrome b5 + Oxygen + 2 H+ <=> N-Acylsphingosine + 2 Ferricytochrome b5 + 2 H2O (R06519, EC 1.14.19.17). Catalysed by sphingolipid 4-desaturase/C4-monooxygenase: degs1 (327075), degs2 (402799).
5. N-Acylsphingosine <=> Sphingosine. N-Acylsphingosine + H2O <=> Fatty acid + Sphingosine (R01494, EC 3.5.1.23). Catalysed by alkaline ceramidase: acer2 (100331179), acer1 (550266); acid ceramidase: asah1b (393549), asah1a (450068); neutral ceramidase: asah2 (493602).

Reaction sequence 42:
1. (Glc)3 (GlcNAc)2 (Man)9 (Asn)1 <=> (Glc)2 (GlcNAc)2 (Man)9 (Asn)1. H2O + G00009 <=> beta-D-Glucose + G00171 (R05979, EC 3.2.1.106). Catalysed by mannosyl-oligosaccharide glucosidase: mogs (567913).
2. (Glc)2 (GlcNAc)2 (Man)9 (Asn)1 <=> (Glc)1 (GlcNAc)2 (Man)9 (Asn)1. H2O + G00171 <=> D-Glucose + G00010 (R05980, EC 3.2.1.207). Catalysed by mannosyl-oligosaccharide alpha-1,3-glucosidase: ganaba (100126019), ganabb (100334730).
3. (Glc)1 (GlcNAc)2 (Man)9 (Asn)1 <=> (GlcNAc)2 (Man)9 (Asn)1. H2O + G00010 <=> D-Glucose + G00011 (R05981, EC 3.2.1.207). Catalysed by mannosyl-oligosaccharide alpha-1,3-glucosidase: ganaba, ganabb.
4. (GlcNAc)2 (Man)9 (Asn)1 <=> (GlcNAc)2 (Man)8 (Asn)1. H2O + G00011 <=> D-Mannose + G10694 (R06722, EC 3.2.1.209). Catalysed by endoplasmic reticulum Man9GlcNAc2 1,2-alpha-mannosidase: man1b1b (556237), man1b1a (562592).
5. (GlcNAc)2 (Man)8 (Asn)1 <=> (GlcNAc)2 (Man)5 (Asn)1. G10694 + 3 H2O <=> G00012 + 3 D-Mannose (R12479, EC 3.2.1.113). Catalysed by mannosyl-oligosaccharide alpha-1,2-mannosidase: 101882461, man1a2 (335538), man1b1b, man1b1a, man1a1 (566078).

Reaction sequence 43 (genes listed for only part of it):
1. Keratan sulfate <=> (Gal)2 (GlcNAc)2 (S)3. Reaction R07805. No gene is listed for this step.
2. (Gal)2 (GlcNAc)2 (S)3 <=> (Gal)2 (GlcNAc)2 (S)2. G01945 + H2O <=> G01977 + Sulfate (R07806, EC 3.1.6.4). Catalysed by N-acetylgalactosamine-6-sulfatase: galns (791159).
3. (Gal)2 (GlcNAc)2 (S)2 <=> (Gal)1 (GlcNAc)2 (S)2. G01977 + H2O <=> G13073 + D-Galactose (R07807, EC 3.2.1.23). Catalysed by beta-galactosidase: glb1 (548343).
4. (Gal)1 (GlcNAc)2 (S)2 <=> (Gal)1 (GlcNAc)2 (S)1. G13073 + H2O <=> G13074 + Sulfate (R07808, EC 3.1.6.14). Catalysed by N-acetylglucosamine-6-sulfatase: gnsb, gnsa.
5. (Gal)1 (GlcNAc)2 (S)1 <=> (Gal)1 (GlcNAc)1 (S)1. G13074 + H2O <=> G01391 + N-Acetyl-D-glucosamine (R07809, EC 3.2.1.52). Catalysed by hexosaminidase: hexb (323613), hexa (550460).
Alternative to steps 4-5: (Gal)1 (GlcNAc)2 (S)2 <=> (Gal)1 (GlcNAc)1 (S)1. G13073 + H2O <=> G01391 + N-Acetyl-D-glucosamine 6-sulfate (R07810, EC 3.2.1.52). Catalysed by hexosaminidase: hexb, hexa.

Reaction sequence 44:
1. GTP <=> (8S)-3',8-Cyclo-7,8-dihydroguanosine 5'-triphosphate. GTP + S-Adenosyl-L-methionine + Reduced acceptor <=> (8S)-3',8-Cyclo-7,8-dihydroguanosine 5'-triphosphate + 5'-Deoxyadenosine + L-Methionine + Acceptor (R09394, EC 4.1.99.22). Catalysed by GTP 3',8-cyclase / cyclic pyranopterin monophosphate synthase: mocs1 (793471).
2. (8S)-3',8-Cyclo-7,8-dihydroguanosine 5'-triphosphate <=> Precursor Z. (8S)-3',8-Cyclo-7,8-dihydroguanosine 5'-triphosphate + H2O <=> Precursor Z + Diphosphate (R11372, EC 4.6.1.17). Catalysed by GTP 3',8-cyclase / cyclic pyranopterin monophosphate synthase: mocs1.
3. Precursor Z <=> Molybdopterin. Precursor Z + 2 Thiocarboxy-[sulfur-carrier protein] <=> Molybdopterin + 2 Sulfur-carrier protein (R09395, EC 2.8.1.12). Catalysed by molybdopterin synthase catalytic subunit: 103911725.
4. Molybdopterin <=> Adenylated molybdopterin. ATP + Molybdopterin <=> Diphosphate + Adenylated molybdopterin (R09726, EC 2.7.7.75). Catalysed by gephyrin: gphnb (100007749), gphna (555470).
5. Adenylated molybdopterin <=> Molybdoenzyme molybdenum cofactor. Adenylated molybdopterin + Molybdate <=> Molybdoenzyme molybdenum cofactor + AMP + H2O (R09735, EC 2.10.1.1). Catalysed by gephyrin: gphnb, gphna.

Reaction sequence 45:
1. GMP <=> Guanosine. GMP + H2O <=> Guanosine + Orthophosphate (R01227, EC 3.1.3.5). Catalysed by 5'-nucleotidase: nt5m, nt5c2a, nt5c2l1, nt5c2b, LOC560627, nt5c1bb, nt5c1aa, nt5c1ba, nt5c1ab; 5'-nucleotidase: nt5e.
2. Guanosine <=> Guanine. Guanosine + Orthophosphate <=> Guanine + alpha-D-Ribose 1-phosphate (R02147, EC 2.4.2.1). Catalysed by purine-nucleoside phosphorylase: pnp4b, pnp6, pnp5b, pnp5a; purine-nucleoside/S-methyl-5'-thioadenosine phosphorylase / adenosine deaminase: lacc1.
3. Guanine <=> Xanthine. Guanine + H2O <=> Xanthine + Ammonia (R01676, EC 3.5.4.3). Catalysed by guanine deaminase: gda (553701).
4. Xanthine <=> Urate. Reaction R02103 (xdh), as in step 7 of reaction sequence 16. Alternatively: Reaction R02107 (xdh), as in step 7 of reaction sequence 16.

Reaction sequence 46:
1. L-Tyrosine <=> 3-Iodo-L-tyrosine. Hydroiodic acid + 3-Iodo-L-tyrosine <=> Iodine + L-Tyrosine (R03539, EC 1.11.1.8). Catalysed by thyroid peroxidase: epx (100331172), tpo (569363).
2. 3-Iodo-L-tyrosine <=> 3,5-Diiodo-L-tyrosine. Hydroiodic acid + 3,5-Diiodo-L-tyrosine <=> 3-Iodo-L-tyrosine + Iodine (R03973, EC 1.11.1.8). Catalysed by thyroid peroxidase: epx, tpo.
3. 3,5-Diiodo-L-tyrosine <=> Triiodothyronine. 3-Iodo-L-tyrosine + 3,5-Diiodo-L-tyrosine + Hydrogen peroxide <=> Triiodothyronine + Dehydroalanine + 2 H2O (R03953, EC 1.11.1.8). Catalysed by thyroid peroxidase: epx, tpo.
4. From the product of step 2: 3,5-Diiodo-L-tyrosine <=> Thyroxine. 2 3,5-Diiodo-L-tyrosine + Hydrogen peroxide <=> Thyroxine + Dehydroalanine + 2 H2O (R03208, EC 1.11.1.8). Catalysed by thyroid peroxidase: epx, tpo.

Reaction sequence 47:
1. L-Methionine <=> S-Adenosyl-L-methionine. Reaction R00177 (mat2aa, mat1a, mat2b, mat2al, mat2ab), as in step 1 of reaction sequence 12.
2. S-Adenosyl-L-methionine <=> S-Adenosyl-L-homocysteine. S-Adenosyl-L-methionine + DNA cytosine <=> S-Adenosyl-L-homocysteine + 5-Methylcytosine in DNA (R04858, EC 2.1.1.37). Catalysed by DNA (cytosine-5)-methyltransferase 1: dnmt1 (30430); DNA (cytosine-5)-methyltransferase 3: dnmt3aa (553187), dnmt3ab (553189); DNA (cytosine-5)-methyltransferase 3B: dnmt3bb.2 (30659), dnmt3bb.1 (317744), dnmt3ba (321084).
3. S-Adenosyl-L-homocysteine <=> L-Homocysteine. S-Adenosyl-L-homocysteine + H2O <=> Adenosine + L-Homocysteine (R00192, EC 3.13.2.1). Catalysed by adenosylhomocysteinase: ahcy (387530), ahcyl2b (394240), ahcyl2a (791167), ahcyl1 (798918).
4. L-Serine + L-Homocysteine <=> L-Cystathionine. L-Serine + L-Homocysteine <=> L-Cystathionine + H2O (R01290, EC 4.2.1.22). Catalysed by cystathionine beta-synthase: cbsb (266987), cbsa (550524).

Reaction sequence 48:
1. IMP <=> N6-(1,2-Dicarboxyethyl)-AMP. GTP + IMP + L-Aspartate <=> GDP + Orthophosphate + N6-(1,2-Dicarboxyethyl)-AMP (R01135, EC 6.3.4.4). Catalysed by adenylosuccinate synthase: adss2l (192305), adss1 (407989), adss2 (550502).
2. N6-(1,2-Dicarboxyethyl)-AMP <=> AMP. N6-(1,2-Dicarboxyethyl)-AMP <=> Fumarate + AMP (R01083, EC 4.3.2.2). Catalysed by adenylosuccinate lyase: adsl.
3. AMP => ADP. ATP + AMP <=> 2 ADP (R00127, EC 2.7.4.3). Catalysed by adenylate kinase: ak5 (100003595), ak2 (321793), ak4 (406590), ak1 (445486), ak7b (504040), ak5l (548336), ak8 (553671); adenylate kinase: ak6 (415208). Alternatively: Nucleoside triphosphate + AMP <=> NDP + ADP (R00333, EC 2.7.4.10). Catalysed by nucleoside-triphosphate--adenylate kinase: ak3 (406404).
4. ADP <=> ATP. ATP + NDP <=> ADP + Nucleoside triphosphate (R00331, EC 2.7.4.6). Catalysed by nucleoside-diphosphate kinase: nme2b.1, nme2b.2, nme3, nme7, nme2a, nme4, nme6.

Reaction sequence 49:
1. 1-Phosphatidyl-D-myo-inositol <=> 1-Phosphatidyl-1D-myo-inositol 4-phosphate. ATP + 1-Phosphatidyl-D-myo-inositol <=> ADP + 1-Phosphatidyl-1D-myo-inositol 4-phosphate (R03361, EC 2.7.1.67). Catalysed by phosphatidylinositol 4-kinase A: pi4kaa (556956); phosphatidylinositol 4-kinase type 2: pi4k2a (406667), pi4k2b (564750); phosphatidylinositol 4-kinase B: pi4kb (563201).
2. 1-Phosphatidyl-1D-myo-inositol 4-phosphate <=> 1-Phosphatidyl-D-myo-inositol 4,5-bisphosphate. ATP + 1-Phosphatidyl-1D-myo-inositol 4-phosphate <=> ADP + 1-Phosphatidyl-D-myo-inositol 4,5-bisphosphate (R03469, EC 2.7.1.68). Catalysed by 1-phosphatidylinositol-4-phosphate 5-kinase: pip5k1cb (100005033), pip5k1bb (447840), pip5k1ba (449831), pip5k1ab (492549), pip5k1aa (553629), pip5k1ca (798876); phosphatidylinositol-4-phosphate 5-kinase-like protein 1: pip5kl1 (100149843).
3. 1-Phosphatidyl-D-myo-inositol 4,5-bisphosphate <=> D-myo-Inositol 1,4,5-trisphosphate. 1-Phosphatidyl-D-myo-inositol 4,5-bisphosphate + H2O <=> D-myo-Inositol 1,4,5-trisphosphate + 1,2-Diacyl-sn-glycerol (R03435, EC 3.1.4.11). Catalysed by phosphatidylinositol phospholipase C, gamma-1: plcg1 (373867); phosphatidylinositol phospholipase C, delta: plcd1b (337489), plcd1a (555443), plcd4b (561475), plcd3b (562569), plcd4a (565669), plcd3a (569040); phosphatidylinositol phospholipase C, beta: plcb3 (100001532), plcb4a (100537538), plcb1 (101886206), plcb4b (407700), plcb2 (569376); phosphatidylinositol phospholipase C, gamma-2: plcg2 (561747); phosphatidylinositol phospholipase C, epsilon: plce1 (568288); phosphatidylinositol phospholipase C, eta: plch2a (100334231), plch2b (560919), plch1 (566479).
4. D-myo-Inositol 1,4,5-trisphosphate <=> 1D-myo-Inositol 1,3,4,5-tetrakisphosphate. ATP + D-myo-Inositol 1,4,5-trisphosphate <=> ADP + 1D-myo-Inositol 1,3,4,5-tetrakisphosphate (R03433, EC 2.7.1.127). Catalysed by 1D-myo-inositol-triphosphate 3-kinase: itpkcb (322720), itpka (368717).

Reaction sequence 50:
1. 1D-myo-Inositol 1,3,4,5-tetrakisphosphate <=> 1D-myo-Inositol 1,3,4-trisphosphate. 1D-myo-Inositol 1,3,4,5-tetrakisphosphate + H2O <=> 1D-myo-Inositol 1,3,4-trisphosphate + Orthophosphate (R03430, EC 3.1.3.56). Catalysed by inositol polyphosphate 5-phosphatase INPP5A: inpp5a (101884438), inpp5l (641571); inositol polyphosphate 5-phosphatase INPP5J/K: inpp5ka (100037338), inpp5jb (100317089), inpp5kb (566188), inpp5ja (569568).
2. 1D-myo-Inositol 1,3,4-trisphosphate <=> D-myo-Inositol 3,4-bisphosphate. 1D-myo-Inositol 1,3,4-trisphosphate + H2O <=> D-myo-Inositol 3,4-bisphosphate + Orthophosphate (R03427, EC 3.1.3.57). Catalysed by inositol polyphosphate 1-phosphatase: inpp1 (555899).
3. D-myo-Inositol 3,4-bisphosphate <=> 1D-myo-Inositol 3-phosphate. D-myo-Inositol 3,4-bisphosphate + H2O <=> 1D-myo-Inositol 3-phosphate + Orthophosphate (R04372, EC 3.1.3.66). Catalysed by inositol polyphosphate-4-phosphatase: inpp4b (560006), inpp4aa (664741), inpp4ab (792527).
4. 1D-myo-Inositol 3-phosphate <=> myo-Inositol. 1D-myo-Inositol 3-phosphate + H2O <=> myo-Inositol + Orthophosphate (R01187, EC 3.1.3.25). Catalysed by myo-inositol-1(or 4)-monophosphatase: impa1 (437018), impa2 (553595).

Reaction sequence 51:
1. [Protein]-L-serine <=> (Xyl)1 (Ser)1. UDP-D-xylose + [Protein]-L-serine <=> UDP + G00154 (R05925, EC 2.4.2.26). Catalysed by protein xylosyltransferase: xylt1 (560951), xylt2 (563446).
2. (Xyl)1 (Ser)1 <=> (Gal)1 (Xyl)1 (Ser)1. UDP-D-galactose + G00154 <=> UDP + G00155 (R05926, EC 2.4.1.133). Catalysed by xylosylprotein 4-beta-galactosyltransferase: b4galt7 (445022).
3. (Gal)1 (Xyl)1 (Ser)1 <=> (Gal)2 (Xyl)1 (Ser)1. UDP-D-galactose + G00155 <=> UDP + G00156 (R05927, EC 2.4.1.134). Catalysed by galactosylxylosylprotein 3-beta-galactosyltransferase: b3galt6 (572324).
4. (Gal)2 (Xyl)1 (Ser)1 <=> (Gal)2 (GlcA)1 (Xyl)1 (Ser)1. UDP-D-glucuronate + G00156 <=> UDP + G00157 (R05928, EC 2.4.1.135). Catalysed by galactosylgalactosylxylosylprotein 3-beta-glucuronosyltransferase 3: b3gat3 (192334).

Reaction sequence 52:
1. L-Tryptophan <=> 5-Hydroxy-L-tryptophan. Tetrahydrobiopterin + L-Tryptophan + Oxygen <=> 5-Hydroxy-L-tryptophan + Dihydrobiopterin + H2O (R01814, EC 1.14.16.4). Catalysed by tryptophan 5-monooxygenase: tph1a (352943), tph2 (407712), tph1b (415103).
2. 5-Hydroxy-L-tryptophan <=> Serotonin. 5-Hydroxy-L-tryptophan <=> Serotonin + CO2 (R02701, EC 4.1.1.28). Catalysed by aromatic-L-amino-acid/L-tryptophan decarboxylase: ddc.
3. Serotonin <=> N-Acetylserotonin. Acetyl-CoA + Serotonin <=> CoA + N-Acetylserotonin (R02911, EC 2.3.1.87). Catalysed by arylalkylamine N-acetyltransferase: aanat2 (30685), aanat1 (393677).
4. N-Acetylserotonin <=> Melatonin. S-Adenosyl-L-methionine + N-Acetylserotonin <=> S-Adenosyl-L-homocysteine + Melatonin (R03130, EC 2.1.1.4). Catalysed by acetylserotonin O-methyltransferase: asmt (100141344), asmt2 (568256).

Reaction sequence 53 (genes listed for only part of it):
1. L-Histidine <=> Urocanate. L-Histidine <=> Urocanate + Ammonia (R01168, EC 4.3.1.3). Catalysed by histidine ammonia-lyase: hal (100004331).
2. Urocanate <=> 4-Imidazolone-5-propanoate. 4-Imidazolone-5-propanoate <=> Urocanate + H2O (R02914, EC 4.2.1.49). Catalysed by urocanate hydratase: uroc1 (556744).
3. 4-Imidazolone-5-propanoate <=> N-Formimino-L-glutamate. 4-Imidazolone-5-propanoate + H2O <=> N-Formimino-L-glutamate (R02288, EC 3.5.2.7). Catalysed by imidazolonepropionase: amdhd1 (402826).
4. N-Formimino-L-glutamate <=> N-Formyl-L-glutamate. Reaction R02286. No gene is listed for this step.
5. N-Formyl-L-glutamate <=> L-Glutamate. Reaction R00525. No gene is listed for this step.
Alternative to steps 4-5: N-Formimino-L-glutamate <=> L-Glutamate. 5-Formiminotetrahydrofolate + L-Glutamate <=> Tetrahydrofolate + N-Formimino-L-glutamate (R02287, EC 2.1.2.5). Catalysed by glutamate formiminotransferase / formiminotetrahydrofolate cyclodeaminase: ftcd (394052).

Reaction sequence 54:
1. Glycine + Lipoylprotein <=> [Protein]-S8-aminomethyldihydrolipoyllysine + CO2 (R03425, EC 1.4.4.2). Catalysed by glycine cleavage system P protein (glycine dehydrogenase): gldc (321621).
2. [Protein]-S8-aminomethyldihydrolipoyllysine + Tetrahydrofolate <=> Dihydrolipoylprotein + 5,10-Methylenetetrahydrofolate + Ammonia (R04125, EC 2.1.2.10). Catalysed by glycine cleavage system T protein (aminomethyltransferase): amt (450000).
3. Dihydrolipoylprotein <=> Lipoylprotein. Dihydrolipoylprotein + NAD+ <=> Lipoylprotein + NADH + H+ (R03815, EC 1.8.1.4). Catalysed by dihydrolipoyl dehydrogenase: dld.
4. From the substrate of step 2: Glycine + Tetrahydrofolate <=> Ammonia + 5,10-Methylenetetrahydrofolate. Glycine + Tetrahydrofolate + NAD+ <=> 5,10-Methylenetetrahydrofolate + Ammonia + CO2 + NADH + H+ (R01221, EC 1.4.1.27). Catalysed by glycine cleavage system P protein (glycine dehydrogenase): gldc; dihydrolipoyl dehydrogenase: dld; glycine cleavage system T protein (aminomethyltransferase): amt; glycine cleavage system H protein: gcshb (436852), gcsha (541329).

Reaction sequence 55:
1. D-Galactose <=> alpha-D-Galactose (R10619, EC 5.1.3.3). Catalysed by aldose 1-epimerase: galm (436646).
2. alpha-D-Galactose <=> alpha-D-Galactose 1-phosphate. ATP + alpha-D-Galactose <=> ADP + alpha-D-Galactose 1-phosphate (R01092, EC 2.7.1.6). Catalysed by galactokinase: galk1 (449829).
3. alpha-D-Galactose 1-phosphate + UDP-glucose <=> UDP-alpha-D-galactose + D-Glucose 1-phosphate. UDP-glucose + alpha-D-Galactose 1-phosphate <=> D-Glucose 1-phosphate + UDP-alpha-D-galactose (R00955, EC 2.7.7.12). Catalysed by UDPglucose--hexose-1-phosphate uridylyltransferase: galt (791130).
4. UDP-alpha-D-galactose <=> UDP-glucose. UDP-glucose <=> UDP-alpha-D-galactose (R00291, EC 5.1.3.2). Catalysed by UDP-glucose 4-epimerase: gale (678540).

Reaction sequence 56:
1. N-Acylsphingosine <=> Galactosylceramide. UDP-alpha-D-galactose + N-Acylsphingosine <=> UDP + Galactosylceramide (R01500, EC 2.4.1.47). Catalysed by ceramide galactosyltransferase: ugt8 (553508).
2. Galactosylceramide <=> Sulfatide. 3'-Phosphoadenylyl sulfate + Galactosylceramide <=> Adenosine 3',5'-bisphosphate + Sulfatide (R04017, EC 2.8.2.11). Catalysed by galactosylceramide sulfotransferase: LOC101884228 (101884228), gal3st1b (793584), gal3st1a (793735).
3. New starting compound: 1-Alkyl-2-acylglycerol <=> Galactosyl-1-alkyl-2-acylglycerol. 1-Alkyl-2-acylglycerol + UDP-alpha-D-galactose <=> Galactosyl-1-alkyl-2-acylglycerol + UDP (R10804, EC 2.4.1.47). Catalysed by ceramide galactosyltransferase: ugt8.
4. Galactosyl-1-alkyl-2-acylglycerol <=> Seminolipid. 3'-Phosphoadenylyl sulfate + Galactosyl-1-alkyl-2-acylglycerol <=> Adenosine 3',5'-bisphosphate + Seminolipid (R10805, EC 2.8.2.11). Catalysed by galactosylceramide sulfotransferase: LOC101884228, gal3st1b, gal3st1a.

Reaction sequence 57 (genes listed for only part of it):
1. Dermatan sulfate <=> (GalNAc)2 (GlcA)1 (LIdoA)1 (S)3. Reaction R07820. No gene is listed for this step.
2. (GalNAc)2 (GlcA)1 (LIdoA)1 (S)3 <=> (GalNAc)2 (GlcA)1 (LIdoA)1 (S)2. G13041 + H2O <=> G13042 + Sulfate (R07821, EC 3.1.6.13). Catalysed by iduronate 2-sulfatase: ids.
3. (GalNAc)2 (GlcA)1 (LIdoA)1 (S)2 <=> (GalNAc)2 (GlcA)1 (S)2. G13042 + H2O <=> G12336 + L-Iduronic acid (R07822, EC 3.2.1.76). Catalysed by L-iduronidase: idua.
4. (GalNAc)2 (GlcA)1 (S)2 <=> (GalNAc)2 (GlcA)1 (S)1. G12336 + H2O <=> G13043 + Sulfate (R07823, EC 3.1.6.12). Catalysed by arylsulfatase B: arsb (100538007).
5. (GalNAc)2 (GlcA)1 (S)1 <=> DWA-2. G13043 + H2O <=> DWA-2 + N-Acetylgalactosamine (R07824, EC 3.2.1.35). Catalysed by hyaluronoglucosaminidase: hyal3 (100004557), hyal4 (108181664), hyal2b (559228), si:dkey-72l14.3 (562480), hyal2a (567869), hyal1 (664772), hyal6 (791189), spam1 (791203).

Reaction sequence 58:
1. Acetyl-CoA <=> Malonyl-CoA. ATP + Acetyl-CoA + HCO3- <=> ADP + Orthophosphate + Malonyl-CoA (R00742, EC 6.4.1.2). Catalysed by acetyl-CoA carboxylase / biotin carboxylase 2: acacb (556236); acetyl-CoA carboxylase / biotin carboxylase 1: acaca (559403).
2. Malonyl-CoA <=> Malonyl-[acyl-carrier protein]. Malonyl-CoA + Acyl-carrier protein <=> CoA + Malonyl-[acyl-carrier protein] (R01626, EC 2.3.1.39, 2.3.1.85). Catalysed by [acyl-carrier-protein] S-malonyltransferase: mcat (564111); fatty acid synthase, animal type: fasn.
3. From the substrate of step 1: Acetyl-CoA <=> Acetyl-[acyl-carrier protein]. Acetyl-CoA + Acyl-carrier protein <=> CoA + Acetyl-[acyl-carrier protein] (R01624, EC 2.3.1.85). Catalysed by fatty acid synthase, animal type: fasn.
4. Acetyl-[acyl-carrier protein] + Malonyl-[acyl-carrier protein] <=> Acetoacetyl-[acp]. Reaction R04355 (fasn, oxsm), as in step 1 of reaction sequence 1.

Reaction sequence 59:
1. sn-Glycerol 3-phosphate <=> 1-Acyl-sn-glycerol 3-phosphate. sn-Glycerol 3-phosphate + Acyl-CoA <=> 1-Acyl-sn-glycerol 3-phosphate + CoA (R00851, EC 2.3.1.15). Catalysed by glycerol-3-phosphate O-acyltransferase 1/2: gpam (100332911), gpat2 (558437); glycerol-3-phosphate O-acyltransferase 3/4: gpat3 (436958), agpat9l (567414), gpat4 (678522).
2. 1-Acyl-sn-glycerol 3-phosphate <=> Phosphatidate. Phosphatidate + CoA <=> 1-Acyl-sn-glycerol 3-phosphate + Acyl-CoA (R02241, EC 2.3.1.51). Catalysed by lysophosphatidate acyltransferase: agpat2 (777624); lysocardiolipin and lysophospholipid acyltransferase: lclat1 (406554); lysophospholipid acyltransferase 1/2: mboat2a (570695), mboat1 (572841), mboat2b (692278); lysophosphatidic acid acyltransferase / lysophosphatidylinositol acyltransferase: agpat4 (406265), agpat3 (406734); lysophosphatidiate acyltransferase: agpat5 (767778).
3. Phosphatidate <=> 1,2-Diacyl-sn-glycerol. Phosphatidate + H2O <=> 1,2-Diacyl-sn-glycerol + Orthophosphate (R02239, EC 3.1.3.4). Catalysed by phospholipid phosphatase: plpp2b (335485), plpp3 (557680), ppap2d (559124), plpp2a (563806), plpp1a (569053), plpp1b (794598); phosphatidate phosphatase LPIN: lpin2 (558422), lpin1b (560638), zgc:123305 (641489), lpin1a (799099).
4. 1,2-Diacyl-sn-glycerol <=> Triacylglycerol. Triacylglycerol + CoA <=> 1,2-Diacyl-sn-glycerol + Acyl-CoA (R02251, EC 2.3.1.20). Catalysed by diacylglycerol O-acyltransferase 1: dgat1a (325875), dgat1b (436731); diacylglycerol O-acyltransferase 2: mogat3b (494083), dgat2 (565316).

Reaction sequence 60:
1. D-Fructose 6-phosphate <=> D-Glucosamine 6-phosphate. L-Glutamine + D-Fructose 6-phosphate <=> L-Glutamate + D-Glucosamine 6-phosphate (R00768, EC 2.6.1.16). Catalysed by glutamine---fructose-6-phosphate transaminase (isomerizing): gfpt1 (567861), gfpt2 (569945).
2. D-Glucosamine 6-phosphate <=> N-Acetyl-D-glucosamine 6-phosphate. Acetyl-CoA + D-Glucosamine 6-phosphate <=> CoA + N-Acetyl-D-glucosamine 6-phosphate (R02058, EC 2.3.1.4). Catalysed by glucosamine-phosphate N-acetyltransferase: gnpnat1 (554143).
3. N-Acetyl-D-glucosamine 6-phosphate <=> N-Acetyl-alpha-D-glucosamine 1-phosphate (R08193, EC 5.4.2.3). Catalysed by phosphoacetylglucosamine mutase: pgm3 (474321).
4. N-Acetyl-alpha-D-glucosamine 1-phosphate <=> UDP-N-acetyl-alpha-D-glucosamine. UTP + N-Acetyl-alpha-D-glucosamine 1-phosphate <=> Diphosphate + UDP-N-acetyl-alpha-D-glucosamine (R00416, EC 2.7.7.23). Catalysed by UDP-N-acetylglucosamine/UDP-N-acetylgalactosamine diphosphorylase: uap1 (322513), uap1l1 (393264).

Reaction sequence 61:
1. L-Ornithine <=> L-Glutamate 5-semialdehyde. L-Ornithine + 2-Oxoglutarate <=> L-Glutamate 5-semialdehyde + L-Glutamate (R00667, EC 2.6.1.13). Catalysed by ornithine--oxo-acid transaminase: oat (572518).
2. L-Glutamate 5-semialdehyde <=> (S)-1-Pyrroline-5-carboxylate. L-Glutamate 5-semialdehyde <=> (S)-1-Pyrroline-5-carboxylate + H2O (R03314). Non-enzymatic.
3. (S)-1-Pyrroline-5-carboxylate <=> L-Proline. L-Proline + NAD+ <=> (S)-1-Pyrroline-5-carboxylate + NADH + H+ (R01248, EC 1.5.1.2). Catalysed by pyrroline-5-carboxylate reductase: pycr1b (100149838), pycr1a (393799), pycr3 (560682). Alternatively: L-Proline + NADP+ <=> (S)-1-Pyrroline-5-carboxylate + NADPH + H+ (R01251, EC 1.5.1.2). Catalysed by pyrroline-5-carboxylate reductase: pycr1b, pycr1a, pycr3.
4. L-Proline <=> (S)-1-Pyrroline-5-carboxylate. L-Proline + Quinone <=> (S)-1-Pyrroline-5-carboxylate + Hydroquinone (R01253, EC 1.5.5.2). Catalysed by proline dehydrogenase: prodha (100333321), prodhb (100537991).

Reaction sequence 62:
1. C22970 <=> C22971. C22970 + H2O <=> C22971 + Hexadecanoic acid (R13398, EC 3.-.-.-). Catalysed by GPI inositol-deacylase: pgap1 (100147850).
2. C22971 <=> C22963. C22971 + H2O <=> C22963 + Ethanolamine phosphate (R13399, EC 3.1.-.-). Catalysed by ethanolamine phosphate phosphodiesterase: mppe1 (550396).
3. C22963 <=> C22964. C22963 + H2O <=> C22964 + Unsaturated fatty acid (R13394, EC 3.1.1.-). Catalysed by post-GPI attachment to proteins factor 3: pgap3 (100136873).
4. C22964 <=> C22965. C22964 + Stearoyl-CoA <=> C22965 + CoA (R13396, EC 2.3.1.-). Catalysed by post-GPI attachment to proteins factor 2: pgap2 (541417).

Reaction sequence 63:
1. 3-Phospho-D-glycerate <=> 3-Phosphonooxypyruvate. 3-Phospho-D-glycerate + NAD+ <=> 3-Phosphonooxypyruvate + NADH + H+ (R01513, EC 1.1.1.95). Catalysed by D-3-phosphoglycerate dehydrogenase / 2-oxoglutarate reductase: phgdh (321928).
2. 3-Phosphonooxypyruvate <=> O-Phospho-L-serine. O-Phospho-L-serine + 2-Oxoglutarate <=> 3-Phosphonooxypyruvate + L-Glutamate (R04173, EC 2.6.1.52). Catalysed by phosphoserine aminotransferase: psat1 (327512).
3. O-Phospho-L-serine <=> L-Serine. O-Phospho-L-serine + H2O <=> L-Serine + Orthophosphate (R00582, EC 3.1.3.3). Catalysed by phosphoserine phosphatase: psph (606663).

Reaction sequence 64:
1. L-Glutamate <=> 4-Aminobutanoate. L-Glutamate <=> 4-Aminobutanoate + CO2 (R00261, EC 4.1.1.15). Catalysed by glutamate decarboxylase: gad3 (100038790), gad1a (100329827), gad1b (378441), gad2 (550403).

The pathway described above: Metabolic pathways - Danio rerio (zebrafish)
KEGG pathway dre01100
